861.5 (emmamglass/Bacterial_Pathogens_GENRE_Database): Phenylalanine metabolism
Organism: Fusobacterium ulcerans
8 reactions and 26 genes.
The model file names no subsystems; reactions are grouped by the subsystem or pathway that their identifiers have in BiGG, VMH, KEGG or MetaCyc, so a group may be only a fragment of its pathway.
The model names genes by KEGG entries, such as psh:Psest_1585. These are probably homologs, not this organism's own genes.

1. N-Benzoylglycine amidohydrolase (rxn01037_c), EC 3.5.1.32
   Hippurate + H2O <-> Glycine + Benzoate  (cytosol)
   Genes: psh:Psest_1585 or nen:NCHU2750_35540 or agc:BSY240_3052 or ngl:RG1141_PA11540 or miw:EER00_01450 or hfe:HFELIS_01060 or rhf:EUB48_13710 or ngg:RG540_CH38170 or alf:CFBP5473_01415 or aak:AA2016_6286 or lap:ACP90_08685

2. 2-phenylacetamide amidohydrolase (rxn32389_c), EC 3.5.1.4
   2-Phenylacetamide + H2O + H+ <-> PACT + NH3  (cytosol)
   Genes: lagg:B0E33_10030 or ful:C4N20_07140

3. Phenylacetate-Coa Ligase (rxn30045_c), EC 6.2.1.30
   ATP + CoA + PACT -> Phenylacetyl-CoA + PPi + AMP + 2 H+  (cytosol)
   Genes: dba:Dbac_1405 or dalk:DSCA_28400 or dov:DSCO28_35770 or dwd:DSCW_47150

4. Phenylalanine Transaminase (rxn38254_c), EC 2.6.1.1, 2.6.1.5, 2.6.1.57
   L-Glutamate + Phenylpyruvate <-> 2-Oxoglutarate + L-Phenylalanine  (cytosol)
   Genes: eat:EAT1b_3021 or mdv:C5Q96_00430 or ful:C4N20_11620 or ful:C4N20_15410

5. Caffeoyl-CoA O-methyltransferase (rxn33688_c), EC 2.1.1.104
   Caffeoyl-CoA + S-Adenosyl-L-methionine <-> Feruloyl-CoA + S-Adenosyl-homocysteine + H+  (cytosol)
   Genes: fnu:FN0314

6. trans-Cinnamate,NADH:oxygen oxidoreductase (2,3-hydroxylating) (rxn04598_c), EC 1.14.12.19
   (E)-Cinnamate + NADH + O2 + H+ -> cis-3-(3-Carboxyethenyl)-3,5-cyclohexadiene-1,2-diol + NAD  (cytosol)
   Genes: tro:trd_A0838

7. 3-phenylpropanoate,NADH:oxygen oxidoreductase (2,3-hydroxylating) (rxn04597_c), EC 1.14.12.19
   Phenylpropanoate + NADH + O2 + H+ -> cis-3-(3-carboxyethyl)-3,5-cyclohexadiene-1,2-diol + NAD  (cytosol)
   Genes: tro:trd_A0838

8. 3-Hydroxyadipyl-Coa Dehydrogenase (rxn37809_c), EC 1.1.1.157, 1.1.1.35
   (3S)-3-Hydroxyadipyl-CoA + NAD <-> 3-Oxoadipyl-CoA + NADH + H+  (cytosol)
   Genes: ful:C4N20_08365 or ful:C4N20_08875 or ful:C4N20_11785